One subsystem of Lactobacillus plantarum strain Nizo1840 (Tjmoutinho/Lactobacillus), a genome-scale metabolic model of Lactiplantibacillus plantarum: 14 reactions and 15 genes.
The model file names no subsystems; reactions are grouped by the subsystem or pathway that their identifiers have in BiGG, VMH, KEGG or MetaCyc, so a group may be only a fragment of its pathway.

reaction | equation | compartment | EC | gene rule | PMID
CDP-3,6-dideoxy-D-glucose 2-epimerase | CDPparatose ⇌ CDPtyvelose | cytosol | 5.1.3.10 | 1590_._230_._peg_._2678 | -
N-Acetyl-D-glucosamine-6-phosphate amidohydrolase | H2O + N-Acetyl-D-glucosamine 6-phosphate ⇌ Acetate + D-Glucosamine phosphate | cytosol | 3.5.1.25 | 1590_._230_._peg_._232 | -
D-glucosamine-6-phosphate aminohydrolase (ketol isomerizing) | H2O + D-Glucosamine phosphate → NH3 + D-fructose-6-phosphate | cytosol | 3.5.99.6 | 1590_._230_._peg_._3248 | -
D-Glucosamine 1-phosphate 1,6-phosphomutase | D-Glucosamine1-phosphate ⇌ D-Glucosamine phosphate | cytosol | 5.4.2.10 | 1590_._230_._peg_._1660 | -
N-Acetyl-D-glucosamine 6-phosphate 2-epimerase | N-Acetyl-D-glucosamine 6-phosphate ⇌ N-Acetylmannosamine 6-phosphate | cytosol | 5.1.3.9 | 1590_._230_._peg_._2406 | -
ATP:N-acyl-D-mannosamine 6-phosphotransferase | ATP + N-Acetyl-D-mannosamine ⇌ ADP + H+ + N-Acetylmannosamine 6-phosphate | cytosol | 2.7.1.60 | 1590_._230_._peg_._2743 | -
UDP-N-acetylmuramate:NADP+ oxidoreductase | NADP + UDP-MurNAc ⇌ NADPH + H+ + UDP-N-acetylglucosamine enolpyruvate | cytosol | 1.1.1.158, 1.3.1.98 | 1590_._230_._peg_._1654 | -
Phosphoenolpyruvate:UDP-N-acetyl-D-glucosamine 1-carboxyvinyl-transferase | UDP-N-acetylglucosamine + Phosphoenolpyruvate ⇌ Phosphate + UDP-N-acetylglucosamine enolpyruvate | cytosol | 2.5.1.7 | 1590_._230_._peg_._1300 or 1590_._230_._peg_._700 | -
Acetyl-CoA:D-glucosamine-1-phosphate N-acetyltransferase | Acetyl-CoA + D-Glucosamine1-phosphate → CoA + H+ + N-Acetyl-D-glucosamine1-phosphate | cytosol | 2.3.1.157 | 1590_._230_._peg_._1468 and 1590_._230_._peg_._1468 | -
UTP:N-acetyl-alpha-D-glucosamine-1-phosphate uridylyltransferase | UTP + N-Acetyl-D-glucosamine1-phosphate ⇌ PPi + UDP-N-acetylglucosamine | cytosol | 2.7.7.23 | (1590_._230_._peg_._1468 and 1590_._230_._peg_._1468) or 1590_._230_._peg_._3118 | -
UDP-N-acetyl-D-glucosamine 2-epimerase | H2O + UDP-N-acetylglucosamine → UDP + N-Acetyl-D-mannosamine | cytosol | 3.2.1.183, 5.1.3.14 | 1590_._230_._peg_._2678 | -
UDP-N-acetyl-D-glucosamine 4-epimerase | UDP-N-acetylglucosamine ⇌ UDP-N-acetyl-D-galactosamine | cytosol | 5.1.3.2, 5.1.3.7 | 1590_._230_._peg_._2476 or 1590_._230_._peg_._366 or 1590_._230_._peg_._469 | -
UDP-N-acetyl-D-glucosamine 2-epimerase | UDP-N-acetylglucosamine ⇌ UDP-N-acetyl-D-mannosamine | cytosol | 5.1.3.14 | 1590_._230_._peg_._2678 | -
ATP:D-galacturonate 1-phosphotransferase | ATP + D-Galacturonate ⇌ ADP + H+ + D-Galacturonate 1-phosphate | cytosol | 2.7.1.44 | 1590_._230_._peg_._1023 | -

Subsystem: Amino sugar and nucleotide sugar metabolism